Biosynthesis of nucleotide sugars - Sphingobium sp. TA15
KEGG pathway spta01250
Organism: Sphingobium sp. TA15 (Prokaryotes > Bacteria > Alphaproteobacteria > Sphingobium)
The steps and any description are KEGG's general ones. This genome's genes are matched to them by orthology.
Only part of this genome's gene assignments is listed here.
Class: Pathway map

UDP-MurNAc biosynthesis, Fru-6P => UDP-MurNAc (module M00995, complete in this genome):
1. D-Fructose 6-phosphate => D-Glucosamine 6-phosphate. L-Glutamine + D-Fructose 6-phosphate <=> L-Glutamate + D-Glucosamine 6-phosphate (R00768, EC 2.6.1.16). Catalysed by glutamine---fructose-6-phosphate transaminase (isomerizing): glmS (Sj15T_16980).
2. D-Glucosamine 6-phosphate => alpha-D-Glucosamine 1-phosphate. Reaction R02060.
3. alpha-D-Glucosamine 1-phosphate => N-Acetyl-alpha-D-glucosamine 1-phosphate. Acetyl-CoA + alpha-D-Glucosamine 1-phosphate <=> CoA + N-Acetyl-alpha-D-glucosamine 1-phosphate (R05332, EC 2.3.1.157). Catalysed by bifunctional UDP-N-acetylglucosamine pyrophosphorylase / glucosamine-1-phosphate N-acetyltransferase: glmU (Sj15T_17000).
4. N-Acetyl-alpha-D-glucosamine 1-phosphate => UDP-N-acetyl-alpha-D-glucosamine. UTP + N-Acetyl-alpha-D-glucosamine 1-phosphate <=> Diphosphate + UDP-N-acetyl-alpha-D-glucosamine (R00416, EC 2.7.7.23). Catalysed by bifunctional UDP-N-acetylglucosamine pyrophosphorylase / glucosamine-1-phosphate N-acetyltransferase: glmU.
5. UDP-N-acetyl-alpha-D-glucosamine => UDP-N-acetyl-3-(1-carboxyvinyl)-D-glucosamine. Phosphoenolpyruvate + UDP-N-acetyl-alpha-D-glucosamine <=> UDP-N-acetyl-3-(1-carboxyvinyl)-D-glucosamine + Orthophosphate (R00660, EC 2.5.1.7). Catalysed by UDP-N-acetylglucosamine 1-carboxyvinyltransferase: murA (Sj15T_34250).
6. UDP-N-acetyl-3-(1-carboxyvinyl)-D-glucosamine => UDP-N-acetylmuramate. Reaction R03191 or R03192.

UDP-Glc biosynthesis, Glc => UDP-Glc (module M00549, complete in this genome):
1. alpha-D-Glucose => alpha-D-Glucose 6-phosphate. ATP + alpha-D-Glucose <=> ADP + alpha-D-Glucose 6-phosphate (R01786, EC 2.7.1.2). Catalysed by glucokinase: glk (Sj15T_13750).
2. alpha-D-Glucose 6-phosphate => D-Glucose 1-phosphate. D-Glucose 1-phosphate <=> alpha-D-Glucose 6-phosphate (R00959, EC 5.4.2.2). Catalysed by phosphoglucomutase: Sj15T_09300.
3. D-Glucose 1-phosphate => UDP-glucose. Reaction R00289.

CMP-KDO biosynthesis, ribulose-5P => CMP-KDO (module M00063, partly present):
1. D-Ribulose 5-phosphate => D-Arabinose 5-phosphate. Reaction R01530.
2. D-Arabinose 5-phosphate => 3-Deoxy-D-manno-octulosonate 8-phosphate. 3-Deoxy-D-manno-octulosonate 8-phosphate + Orthophosphate <=> Phosphoenolpyruvate + D-Arabinose 5-phosphate + H2O (R03254, EC 2.5.1.55). Catalysed by 2-dehydro-3-deoxyphosphooctonate aldolase (KDO 8-P synthase): kdsA (Sj15T_26110).
3. 3-Deoxy-D-manno-octulosonate 8-phosphate => 3-Deoxy-D-manno-octulosonate. Reaction R03350.
4. 3-Deoxy-D-manno-octulosonate => CMP-3-deoxy-D-manno-octulosonate. CTP + 3-Deoxy-D-manno-octulosonate <=> Diphosphate + CMP-3-deoxy-D-manno-octulosonate (R03351, EC 2.7.7.38). Catalysed by 3-deoxy-manno-octulosonate cytidylyltransferase (CMP-KDO synthetase): Sj15T_23730.

UDP-Xyl/L-Ara biosynthesis, UDP-Glc => UDP-Xyl => UDP-L-Ala (module M00997, partly present):
1. UDP-glucose => UDP-glucuronate. UDP-glucose + H2O + 2 NAD+ <=> UDP-glucuronate + 2 NADH + 2 H+ (R00286, EC 1.1.1.22). Catalysed by UDPglucose 6-dehydrogenase: ugdH_1 (Sj15T_12230), ugdH_2 (Sj15T_15000).
2. UDP-glucuronate => UDP-D-xylose. UDP-glucuronate <=> UDP-D-xylose + CO2 (R01384, EC 4.1.1.35). Catalysed by UDP-glucuronate decarboxylase: Sj15T_02890.
3. UDP-D-xylose <=> UDP-L-arabinose. Reaction R01473.

Further reactions:
- CDP-3,6-dideoxy-D-glucose <=> CDP-3,6-dideoxy-D-mannose (R04266, EC 5.1.3.10). Catalysed by CDP-paratose 2-epimerase: tyv (Sj15T_02840).
- D-Mannose 6-phosphate <=> D-Mannose 1-phosphate (R01818, EC 5.4.2.8). Catalysed by phosphomannomutase: manB (Sj15T_22590), Sj15T_27390.
- GDP-mannose => GDP-4-dehydro-6-deoxy-D-mannose. GDP-mannose <=> GDP-4-dehydro-6-deoxy-D-mannose + H2O (R00888, EC 4.2.1.47). Catalysed by GDPmannose 4,6-dehydratase: gmd (Sj15T_22730).
- 1,6-Anhydro-N-acetyl-beta-muramate => N-Acetylmuramic acid 6-phosphate. ATP + 1,6-Anhydro-N-acetyl-beta-muramate + H2O <=> ADP + N-Acetylmuramic acid 6-phosphate (R12755, EC 2.7.1.170). Catalysed by anhydro-N-acetylmuramic acid kinase: anmK (Sj15T_05800).
- D-Glucose 1-phosphate => ADP-glucose. ATP + D-Glucose 1-phosphate <=> Diphosphate + ADP-glucose (R00948, EC 2.7.7.27). Catalysed by glucose-1-phosphate adenylyltransferase: glgC (Sj15T_14780).
- alpha-D-Glucose 6-phosphate <=> D-Fructose 6-phosphate (R13199, EC 5.3.1.9). Catalysed by glucose-6-phosphate isomerase: pgi (Sj15T_08570).

Modules complete in this genome:
- UDP-Glc biosynthesis, Glc => UDP-Glc (M00549)
- UDP-GlcNAc biosynthesis, prokaryotes, Fru-6P => UDP-GlcNAc (M00909)
- UDP-MurNAc biosynthesis, Fru-6P => UDP-MurNAc (M00995)
- UDP-GlcA/GalA biosynthesis, UDP-Glc => UDP-GlcA => UDP-GalA (M00999)
- GDP-Man biosynthesis, Fru-6P => GDP-Man (M01000)
- GDP-6-deoxy-Tal biosynthesis, GDP-Man => GDP-6-deoxy-Tal (M01019)
